AGORA2 Streptococcus agalactiae CCUG 37742: Urea cycle
Organism: Streptococcus agalactiae CCUG 37742
5 reactions and 5 genes.

1. L-Glutamate 5-Semialdehyde Dehydratase (Spontaneous) (G5SADs)
   L-Glutamate 5-semialdehyde => 1-Pyrroline-5-carboxylate + Water + proton  (cytosol)
   Rhea 28237; KEGG R03314; MetaNetX MNXR99897

2. Glycine Amidinotransferase, Cytosolic (GLYAMDTRc), EC 2.1.4.1
   L-arginine + Glycine <=> guanidinoacetic acid + Ornithine  (cytosol)
   Genes: SAG0065_RS116385 or fsa or SAG0065_RS115660
   MetaNetX MNXR100312

3. ornithine carbamoyltransferase (OCBT), EC 2.1.3.3
   Carbamoyl phosphate + Ornithine <=> L-citrulline + proton + hydrogenphosphate  (cytosol)
   Genes: 1154814.3.1410_21.peg or 1154814.3.1449_21.peg
   MetaNetX MNXR51003

4. Ornithine Decarboxylase (ORNDC), EC 4.1.1.17
   proton + Ornithine => Carbon dioxide + Putrescine  (cytosol)
   Rhea 22967; KEGG R00670; MetaNetX MNXR102209

5. Spermidine Synthase (SPMS), EC 2.5.1.16
   S-Adenosylmethioninamine + Putrescine => 5-Methylthioadenosine + proton + Spermidine  (cytosol)
   KEGG R01920; MetaNetX MNXR95860